Organism: Pseudomonas aeruginosa
Category: Metabolite Pathway / Metabolic
Propagated by homology from SMP0001119

Summary
Phospholipids are membrane components in P. aeruginosa. All phospholipids contain sn-glycerol-3-phosphate esterified with fatty acids at the sn-1 and sn-2 positions. The reaction starts from a glycerone phosphate (dihydroxyacetone phosphate) produced in glycolysis. The glycerone phosphate is transformed into an sn-glycerol 3-phosphate (glycerol 3 phosphate) by NADPH-driven glycerol-3-phosphate dehydrogenase. sn-Glycerol 3-phosphate is transformed to a 1-acyl-sn-glycerol 3-phosphate (lysophosphatidic acid). This can be achieved by an sn-glycerol-3-phosphate acyltransferase that interacts either with a long-chain acyl-CoA or with an acyl-[acp]. The 1-acyl-sn-glycerol 3-phosphate is transformed into a 1,2-diacyl-sn-glycerol 3-phosphate (phosphatidic acid) through a 1-acylglycerol-3-phosphate O-acyltransferase. This compound is then converted into a CPD-diacylglycerol through a CTP phosphatidate cytididyltransferase. CPD-diacylglycerol can be transformed either into an L-1-phosphatidylserine or an L-1-phosphatidylglycerol-phosphate through a phosphatidylserine synthase or a phosphatidylglycerophosphate synthase, respectively. The L-1-phosphatidylserine transforms into L-1-phosphatidylethanolamine through a phosphatidylserine decarboxylase. On the other hand, L-1-phosphatidylglycerol-phosphate gets transformed into an L-1-phosphatidyl-glycerol through a phosphatidylglycerophosphatase. These 2 products combine to produce a cardiolipin and an ethanolamine. The L-1 phosphatidyl-glycerol can also interact with cardiolipin synthase resulting in a glycerol and a cardiolipin.

Proteins
Cardiolipin synthase A (clsA, B7V5T6); acyl-[acp]; Phosphatidylserine decarboxylase proenzyme (psd, A6VD70); Glycerol-3-phosphate acyltransferase (plsB, B7V2U0)

Metabolites
9,10-Methylenetetradecanoyl-CoA; CDP-DG(15:0cycw5/16:0); CDP-DG(16:0/17:0cycw7); CL(15:0cycw5/16:0/16:0/17:0cycw7); Carbon dioxide; Coenzyme A; Cytidine monophosphate; Cytidine triphosphate; Dihydroxyacetone phosphate; Ethanolamine; Glycerol; Glycerol 3-phosphate; Hydrogen Ion; L-Serine; LPA(15:0cycw5/0:0); NADP; NADPH; PA(15:0cycw5/16:0); PE(15:0cycw5/16:0); PG(15:0cycw5/16:0); PG(16:0/17:0cycw7); PGP(16:0/17:0cycw7); PS(15:0cycw5/16:0); Palmityl-CoA; Phosphate; Pyrophosphate; Water; a holo-[acyl-carrier protein]

Reactions
1. Dihydroxyacetone phosphate + Hydrogen Ion + NADPH => NADP + Glycerol 3-phosphate; enzyme: glycerol-3-phosphate dehydrogenase (aerobic); EC 1.1.1.94
2. Glycerol 3-phosphate + 9,10-Methylenetetradecanoyl-CoA => Coenzyme A + LPA(15:0cycw5/0:0); enzyme: Glycerol-3-phosphate acyltransferase (plsB)
3. LPA(15:0cycw5/0:0) + acyl-[acp] => a holo-[acyl-carrier protein] + PA(15:0cycw5/16:0); EC 2.3.1.51
4. Cytidine triphosphate + Hydrogen Ion + PA(15:0cycw5/16:0) => CDP-DG(15:0cycw5/16:0) + Pyrophosphate
5. CDP-DG(15:0cycw5/16:0) + L-Serine => Cytidine monophosphate + Hydrogen Ion + PS(15:0cycw5/16:0)
6. Hydrogen Ion + PS(15:0cycw5/16:0) => Carbon dioxide + PE(15:0cycw5/16:0); enzyme: Phosphatidylserine decarboxylase proenzyme (psd)
7. LPA(15:0cycw5/0:0) + Palmityl-CoA => Coenzyme A + PA(15:0cycw5/16:0)
8. acyl-[acp] + Glycerol 3-phosphate => a holo-[acyl-carrier protein] + LPA(15:0cycw5/0:0); enzyme: Glycerol-3-phosphate acyltransferase (plsB); EC 2.3.1.15
9. Glycerol 3-phosphate + CDP-DG(16:0/17:0cycw7) => Cytidine monophosphate + Hydrogen Ion + PGP(16:0/17:0cycw7); EC 2.7.8.5
10. Water + PGP(16:0/17:0cycw7) => PG(16:0/17:0cycw7) + Phosphate; enzyme: phosphatidylglycerophosphatase
11. PG(16:0/17:0cycw7) + PG(15:0cycw5/16:0) => CL(15:0cycw5/16:0/16:0/17:0cycw7) + Glycerol; enzyme: cardiolipin synthase (clsA); EC 2.7.8.-
12. PG(16:0/17:0cycw7) + PE(15:0cycw5/16:0) => CL(15:0cycw5/16:0/16:0/17:0cycw7) + Ethanolamine

Linked pathways
Glycolysis and Pyruvate Dehydrogenase (SMP0000807) via Dihydroxyacetone phosphate

References
PMID 17038190, PMID 28767643, PMID 8654980, PMID 10984043, PMID 19047519

Pathway: Phospholipid Biosynthesis CL(15:0cycw5/16:0/16:0/17:0cycw7) (SMP0121431, PW122739)